Non-homologous end-joining - Burkholderia pseudomallei 668
KEGG pathway bpd03450
Organism: Burkholderia pseudomallei 668 (Prokaryotes > Bacteria > Betaproteobacteria > Burkholderia)
Projected from a reference pathway through KEGG orthologs, so not all of it need apply to this organism.
Class: Genetic Information Processing > Replication and repair

Nonhomologous end joining (NHEJ) eliminates DNA double-strand breaks (DSBs) by direct ligation. NHEJ involves binding of the KU heterodimer to double-stranded DNA ends, recruitment of DNA-PKcs (MRX complex in yeast), processing of ends, and recruitment of the DNA ligase IV (LIG4)-XRCC4 complex, which brings about ligation. A recent study shows that bacteria accomplish NHEJ using just two proteins (Ku and DNA ligase), whereas eukaryotes require many factors. NHEJ repairs DSBs at all stages of the cell cycle, bringing about the ligation of two DNA DSBs without the need for sequence homology, and so is error-prone.

## Genes
- BURPS668_A3113: Ku protein [K10979]
- ligD (BURPS668_A3112): DNA ligase D [K01971; EC 6.5.1.1]
